1121360.3 (emmamglass/ProbioticsAndWomensHealth): Sulfur metabolism
Organism: Corynebacterium freiburgense DSM 45254
4 reactions and 6 genes.
The model file names no subsystems; reactions are grouped by the subsystem or pathway that their identifiers have in BiGG, VMH, KEGG or MetaCyc, so a group may be only a fragment of its pathway.
Gene identifiers with a prefix, such as cef:CE1557, appear to be sequence matches in KEGG and can belong to other species.

1. thiosulfate:cyanide sulfurtranserase, EC 2.8.1.1
   HCN + H2S2O3 <-> Thiocyanate + Sulfite + H+  (cytosol)
   Genes: cef:CE1557 or bri:FDF13_08965 or clw:CLAC_09610

2. alkanesulfonate, reduced-FMN:oxygen oxidoreductase, EC 1.14.14.5
   Alkanesulfonate + O2 + FMNH2 <-> H2O + FMN + Sulfite + RCHO  (cytosol)
   Genes: jli:EXU32_14870

3. 3'-Phospho-5'-Adenylyl Sulfate 3'-Phosphohydrolase, EC 3.1.3.7
   H2O + 3-phosphoadenylylsulfate -> Phosphate + APS  (cytosol)
   Genes: caqu:CAQU_03730 or ccjz:ccrud_08610

4. L-Homocysteine Hydrogen-Sulfide-Lyase (Deaminating; 2-Oxobutanoate-Forming), EC 4.4.1.2
   H2O + Homocysteine -> NH3 + H+ + 2-Oxobutyrate + H2S  (cytosol)